1284663.3 (emmamglass/PATHGENN): Ascorbate and aldarate metabolism
Organism: Lactiplantibacillus plantarum ZJ316
5 reactions and 9 genes.
The model file names no subsystems; reactions are grouped by the subsystem or pathway that their identifiers have in BiGG, VMH, KEGG or MetaCyc, so a group may be only a fragment of its pathway.
The model names genes by KEGG entries, such as pih:UB51_09680. These are probably homologs, not this organism's own genes.

- L-Ascorbate + Protein N-pros-phosphohistidine ⇌ L-Ascorbate 6-phosphate + Protein histidine in the cytosol. rxn07486 (EC 2.7.1.69), encoded by pih:UB51_09680 or stb:SGPB_1907 or and:GRQ40_09200 or lpl:lp_3542 or lpt:zj316_0154 or lpl:lp_3541.
- Glucurone + 2 H2O + NAD ⇌ D-Glucarate + NADH + 3 H+ in the cytosol. D-Glucuronolactone:NAD+ oxidoreductase (EC 1.2.1.3), encoded by bxe:Bxe_A0172.
- D-Glucarate ⇌ 5-Dehydro-4-deoxy-D-glucarate + H2O in the cytosol. D-Glucarate hydro-lyase (EC 4.2.1.40), encoded by lpt:zj316_1028.
- D-Glucarate ⇌ 2-Dehydro-3-deoxy-D-glucarate + H2O in the cytosol. D-glucarate hydro-lyase (EC 4.2.1.40), encoded by lpt:zj316_1028.
- L-Galactose + NAD ⇌ L-Galactono-1,4-lactone + NADH + H+ in the cytosol. L-Galactose:Nad+ 1-Oxidoreductase (EC 1.1.1.122, 1.1.1.316), encoded by rhoz:GXP67_16440.